Cardiolipin Biosynthesis CL(18:3(9Z,12Z,15Z)/18:3(9Z,12Z,15Z)/20:3(5Z,8Z,11Z)/20:3(8Z,11Z,14Z)) (SMP0086525, PW087544)

Organism: Caenorhabditis elegans
Category: Metabolite Pathway / Metabolic

Reactions
1. NADH + Dihydroxyacetone phosphate + Hydrogen Ion => NAD + Glycerol 3-phosphate; enzyme: Glycerol-3-phosphate dehydrogenase [NAD(+)], cytoplasmic (gpdh-2)
2. alpha-Linolenoyl-CoA + Glycerol 3-phosphate => Coenzyme A + LPA(18:3(9Z,12Z,15Z)/0:0); enzyme: Probable glycerol-3-phosphate acyltransferase, mitochondrial (acl-6)
3. alpha-Linolenoyl-CoA + LPA(18:3(9Z,12Z,15Z)/0:0) => Coenzyme A + PA(18:3(9Z,12Z,15Z)/18:3(9Z,12Z,15Z)); enzyme: Putative 1-acyl-sn-glycerol-3-phosphate acyltransferase acl-1 (acl-1)
4. Transport: PA(18:3(9Z,12Z,15Z)/18:3(9Z,12Z,15Z)) [Mitochondrial Outer Membrane] => PA(18:3(9Z,12Z,15Z)/18:3(9Z,12Z,15Z)) [Mitochondrial Inner Membrane]
5. Cytidine triphosphate + PA(18:3(9Z,12Z,15Z)/18:3(9Z,12Z,15Z)) => CDP-DG(18:3(9Z,12Z,15Z)/18:3(9Z,12Z,15Z)) + Pyrophosphate; enzyme: Phosphatidate cytidylyltransferase (cdgs-1); EC 2.7.7.41
6. CDP-DG(18:3(9Z,12Z,15Z)/18:3(9Z,12Z,15Z)) + Glycerol 3-phosphate => Cytidine monophosphate + PGP(18:3(9Z,12Z,15Z)/18:3(9Z,12Z,15Z)); enzyme: CDP-diacylglycerol--glycerol-3-phosphate 3-phosphatidyltransferase (pgs-1); EC 2.7.8.5
7. Water + PGP(18:3(9Z,12Z,15Z)/18:3(9Z,12Z,15Z)) => PG(18:3(9Z,12Z,15Z)/18:3(9Z,12Z,15Z)) + Phosphate; enzyme: Uncharacterized protein (F13D11.3)
8. CDP-DG(20:3(5Z,8Z,11Z)/20:3(8Z,11Z,14Z)) + PG(18:3(9Z,12Z,15Z)/18:3(9Z,12Z,15Z)) => Cytidine monophosphate + CL(18:3(9Z,12Z,15Z)/18:3(9Z,12Z,15Z)/20:3(5Z,8Z,11Z)/20:3(8Z,11Z,14Z)); enzyme: Probable cardiolipin synthase (CMP-forming) (crls-1)

Linked pathways
Glycolysis via Dihydroxyacetone phosphate

Proteins
Probable glycerol-3-phosphate dehydrogenase 2 (gpdh-2, P34517); Probable cardiolipin synthase (CMP-forming) (crls-1, O01916); Uncharacterized protein (F13D11.3, Q19388); CDP-diacylglycerol--glycerol-3-phosphate 3-phosphatidyltransferase (pgs-1, Q9BL79); Phosphatidate cytidylyltransferase (cdgs-1, P53439); Putative 1-acyl-sn-glycerol-3-phosphate acyltransferase acl-1 (acl-1, Q93841); Probable glycerol-3-phosphate acyltransferase, mitochondrial (acl-6, Q22949)

Metabolites
CDP-DG(18:3(9Z,12Z,15Z)/18:3(9Z,12Z,15Z)); CDP-DG(20:3(5Z,8Z,11Z)/20:3(8Z,11Z,14Z)); CL(18:3(9Z,12Z,15Z)/18:3(9Z,12Z,15Z)/20:3(5Z,8Z,11Z)/20:3(8Z,11Z,14Z)); Coenzyme A; Cytidine monophosphate; Cytidine triphosphate; Dihydroxyacetone phosphate; Glycerol 3-phosphate; Hydrogen Ion; LPA(18:3(9Z,12Z,15Z)/0:0); NAD; NADH; PA(18:3(9Z,12Z,15Z)/18:3(9Z,12Z,15Z)); PG(18:3(9Z,12Z,15Z)/18:3(9Z,12Z,15Z)); PGP(18:3(9Z,12Z,15Z)/18:3(9Z,12Z,15Z)); Phosphate; Pyrophosphate; Water; alpha-Linolenoyl-CoA

Summary
Cardiolipin (CL) is an important component of the inner mitochondrial membrane where it constitutes about 20% of the total lipid composition. It is essential for the optimal function of numerous enzymes that are involved in mitochondrial energy metabolism (Wikipedia). Cardiolipin biosynthesis occurs mainly in the mitochondria, but there also exists an alternative synthesis route for CDP-diacylglycerol that takes place in the endoplasmic reticulum. This second route may supplement this pathway. All membrane-localized enzymes are coloured dark green in the image. First, dihydroxyacetone phosphate (or glycerone phosphate) from glycolysis is used by the cytosolic enzyme glycerol-3-phosphate dehydrogenase [NAD(+)] to synthesize sn-glycerol 3-phosphate. Second, the mitochondrial outer membrane enzyme glycerol-3-phosphate acyltransferase esterifies an acyl-group to the sn-1 position of sn-glycerol 3-phosphate to form 1-acyl-sn-glycerol 3-phosphate (lysophosphatidic acid or LPA). Third, the enzyme 1-acyl-sn-glycerol-3-phosphate acyltransferase converts LPA into phosphatidic acid (PA or 1,2-diacyl-sn-glycerol 3-phosphate) by esterifying an acyl-group to the sn-2 position of the glycerol backbone. PA is then transferred to the inner mitochondrial membrane to continue cardiolipin synthesis. Fourth, magnesium-dependent phosphatidate cytidylyltransferase catalyzes the conversion of PA into CDP-diacylglycerol. Fifth, CDP-diacylglycerol--glycerol-3-phosphate 3-phosphatidyltransferase synthesizes phosphatidylglycerophosphate (PGP). Sixth, phosphatidylglycerophosphatase and protein-tyrosine phosphatase dephosphorylates PGP to form phosphatidylglycerol (PG). Last, cardiolipin synthase catalyzes the synthesis of cardiolipin by transferring a phosphatidyl group from a second CDP-diacylglycerol to PG.

References
PMID 22409430, PMID 28978773, PMID 26121959, PMID 7906398, PMID 9851916, PMID 24449268